AGORA 1.03 Bacteroides sp. 3_2_5: Lipopolysaccharide biosynthesis
Organism: Bacteroides sp. 3_2_5
13 reactions and 15 genes.

1. D-glycero-D-manno-heptose 1,7-bisphosphate phosphatase
   D-Glycero-D-manno-heptose 1,7-bisphosphate + H2O => D-Glycero-D-manno-heptose 1-phosphate + phosphate  (cytosol)
   Genes: 457392.3.peg.3697

2. 3-deoxy-D-manno-octulosonic-acid 8-phosphate synthease, reversible
   D-Arabinose 5-phosphate + H2O + Phosphoenolpyruvate <=> 3-Deoxy-D-manno-octulosonate 8-phosphate + phosphate  (cytosol)
   Genes: 457392.3.peg.1532

3. 3-deoxy-manno-octulosonate-8-phosphatase, EC 3.1.3.45
   H2O + 3-Deoxy-D-manno-octulosonate 8-phosphate => 3-Deoxy-D-manno-2-octulosonate + phosphate  (cytosol)
   Genes: 457392.3.peg.2006

4. 3-deoxy-manno-octulosonate cytidylyltransferase, EC 2.7.7.38
   CTP + 3-Deoxy-D-manno-2-octulosonate => CMP-3-deoxy-D-manno-octulosonate + Diphosphate  (cytosol)
   Genes: 457392.3.peg.2425

5. 3-deoxy-D-manno-octulosonic acid transferase
   CMP-3-deoxy-D-manno-octulosonate + KDO-lipid IV(A) <=> CMP + H+ + KDO(2)-lipid IV(A)  (cytosol)
   Genes: 457392.3.peg.3549

6. Endotoxin Synthesis (lauroyl transferase), EC 2.3.1.241
   Dodecanoyl-ACP (n-C12:0ACP) + KDO(2)-lipid IV(A) => acyl carrier protein + KDO(2)-lipid IV(A) with laurate  (cytosol)
   Genes: 457392.3.peg.3166

7. 3-deoxy-D-manno-octulosonic acid transferase, EC 2.4.99.12
   CMP-3-deoxy-D-manno-octulosonate + 2,3,23-Tetrakis(beta-hydroxymyristoyl)-D-glucosaminyl-1,6-beta-D-glucosamine 1,4-bisphosphate => CMP + H+ + KDO-lipid IV(A)  (cytosol)
   Genes: 457392.3.peg.3549

8. sedoheptulose 7-phosphate isomerase (reversible)
   Sedoheptulose 7-phosphate <=> D-Glycero-D-manno-heptose 7-phosphate  (cytosol)
   Genes: 457392.3.peg.3699

9. dTDP-4-dehydrorhamnose reductase, reversible
   dTDP-4-dehydro-6-deoxy-L-mannose(2-) + H+ + NADPH <=> dTDP-L-rhamnose + NADP+  (cytosol)
   Genes: 457392.3.peg.1250 or 457392.3.peg.2397 or 457392.3.peg.3706

10. UDP-3-O-(3-hydroxymyristoyl)glucosamine acyltransferase, EC 2.3.1.191
   (R)-3-Hydroxytetradecanoyl-[acyl-carrier protein] + UDP-3-O-(3-hydroxytetradecanoyl)-D-glucosamine => acyl carrier protein + H+ + UDP-2,3-bis(3-hydroxytetradecanoyl)glucosamine  (cytosol)
   Genes: 457392.3.peg.282

11. Lipid A disaccaride synthase, EC 2.4.1.182
   2,3-Bis(3-hydroxytetradecanoyl)-beta-D-glucosaminyl 1-phosphate + UDP-2,3-bis(3-hydroxytetradecanoyl)glucosamine => H+ + Lipid A Disaccharide + UDP  (cytosol)
   Genes: 457392.3.peg.2162 or 457392.3.peg.415

12. Tetraacyldisaccharide 4kinase, EC 2.7.1.130
   ATP + Lipid A Disaccharide => ADP + H+ + 2,3,23-Tetrakis(beta-hydroxymyristoyl)-D-glucosaminyl-1,6-beta-D-glucosamine 1,4-bisphosphate  (cytosol)
   Genes: 457392.3.peg.2734

13. UDP-sugar hydrolase, EC 3.6.1.54
   H2O + UDP-2,3-bis(3-hydroxytetradecanoyl)glucosamine => 2 H+ + 2,3-Bis(3-hydroxytetradecanoyl)-beta-D-glucosaminyl 1-phosphate + UMP  (cytosol)
   Genes: 457392.3.peg.672